A KEGG organism pathway
Organism: Oryx dammah (scimitar-horned oryx) (Eukaryotes > Animals > Mammals > Artiodactyla) (part 11 of 14)
Projected from a reference pathway through KEGG orthologs, so not all of it need apply to this organism.

Further reactions:
* 3-Methoxy-4-hydroxyphenylacetaldehyde <=> Homovanillate. 3-Methoxy-4-hydroxyphenylacetaldehyde + NAD+ + H2O <=> Homovanillate + NADH + H+ (R04888, EC 1.2.1.5). Catalysed by aldehyde dehydrogenase (NAD(P)+): ALDH3A1, 120874789, ALDH3B1.
* Homovanillate <=> 3,4-Dihydroxyphenylacetate. S-Adenosyl-L-methionine + 3,4-Dihydroxyphenylacetate <=> S-Adenosyl-L-homocysteine + Homovanillate (R03304, EC 2.1.1.6). Catalysed by catechol O-methyltransferase: COMT, 120876722.
* 3-Methoxy-4-hydroxyphenylacetaldehyde <=> Homovanillate. 3-Methoxy-4-hydroxyphenylacetaldehyde + NADP+ + H2O <=> Homovanillate + NADPH + H+ (R04889, EC 1.2.1.5). Catalysed by aldehyde dehydrogenase (NAD(P)+): ALDH3A1, 120874789, ALDH3B1.
* gamma-L-Glutamyl-L-cysteine <=> 5-Oxoproline + L-Cysteine (R02743, EC 4.3.2.9). Catalysed by gamma-glutamylcyclotransferase: GGCT (120877398).
* 5-Oxoproline <=> L-Glutamate. ATP + 5-Oxoproline + 2 H2O <=> ADP + Orthophosphate + L-Glutamate (R00251, EC 3.5.2.9). Catalysed by 5-oxoprolinase (ATP-hydrolysing): OPLAH (120878745).
* Propanoate <=> Propanoyl-CoA. ATP + Propanoate + CoA <=> AMP + Diphosphate + Propanoyl-CoA (R00925, EC 6.2.1.1, 6.2.1.17). Catalysed by acetyl-CoA synthetase: ACSS2, ACSS1; propionyl-CoA synthetase: ACSS3 (120858431).
* D-Tagatose 6-phosphate <=> D-Tagatose 1,6-bisphosphate. D-Tagatose 6-phosphate + ATP <=> D-Tagatose 1,6-bisphosphate + ADP (R03236, EC 2.7.1.11). Catalysed by 6-phosphofructokinase 1: PFKL, 120858140, 120861312, PFKP.
* D-Tagatose 6-phosphate <=> D-Tagatose 1,6-bisphosphate. CTP + D-Tagatose 6-phosphate <=> CDP + D-Tagatose 1,6-bisphosphate (R03237, EC 2.7.1.11). Catalysed by 6-phosphofructokinase 1: PFKL, 120858140, 120861312, PFKP.
* D-Tagatose 6-phosphate <=> D-Tagatose 1,6-bisphosphate. UTP + D-Tagatose 6-phosphate <=> UDP + D-Tagatose 1,6-bisphosphate (R03238, EC 2.7.1.11). Catalysed by 6-phosphofructokinase 1: PFKL, 120858140, 120861312, PFKP.
* D-Tagatose 6-phosphate <=> D-Tagatose 1,6-bisphosphate. ITP + D-Tagatose 6-phosphate <=> IDP + D-Tagatose 1,6-bisphosphate (R03239, EC 2.7.1.11). Catalysed by 6-phosphofructokinase 1: PFKL, 120858140, 120861312, PFKP.
* D-myo-Inositol 1,4,5-trisphosphate <=> 1D-myo-Inositol 1,4-bisphosphate. D-myo-Inositol 1,4,5-trisphosphate + H2O <=> 1D-myo-Inositol 1,4-bisphosphate + Orthophosphate (R03394, EC 3.1.3.56). Catalysed by inositol polyphosphate 5-phosphatase INPP5A: INPP5A; inositol polyphosphate 5-phosphatase INPP5J/K: INPP5K, INPP5J.
* 1D-myo-Inositol 1,4-bisphosphate <=> myo-Inositol 4-phosphate. 1D-myo-Inositol 1,4-bisphosphate + H2O <=> myo-Inositol 4-phosphate + Orthophosphate (R03393, EC 3.1.3.57). Catalysed by inositol polyphosphate 1-phosphatase: INPP1.
* myo-Inositol 4-phosphate <=> myo-Inositol. myo-Inositol 4-phosphate + H2O <=> myo-Inositol + Orthophosphate (R01186, EC 3.1.3.25). Catalysed by myo-inositol-1(or 4)-monophosphatase: IMPA1, IMPA2.
* D-myo-Inositol 1,4,5-trisphosphate <=> 1D-myo-Inositol 1,3,4,5-tetrakisphosphate. 1D-myo-Inositol 1,3,4,5-tetrakisphosphate + H2O <=> D-myo-Inositol 1,4,5-trisphosphate + Orthophosphate (R03434, EC 3.1.3.62). Catalysed by multiple inositol-polyphosphate phosphatase / 2,3-bisphosphoglycerate 3-phosphatase: MINPP1.
* 1D-myo-Inositol 1,3,4,5-tetrakisphosphate <=> 1D-myo-Inositol 1,3,4-trisphosphate. ATP + 1D-myo-Inositol 1,3,4-trisphosphate <=> ADP + 1D-myo-Inositol 1,3,4,5-tetrakisphosphate (R03428, EC 2.7.1.159). Catalysed by inositol-1,3,4-trisphosphate 5/6-kinase / inositol-tetrakisphosphate 1-kinase: ITPK1.
* D-myo-Inositol 1,4,5-trisphosphate <=> 1D-myo-Inositol 1,4,5,6-tetrakisphosphate. ATP + D-myo-Inositol 1,4,5-trisphosphate <=> ADP + 1D-myo-Inositol 1,4,5,6-tetrakisphosphate (R05800, EC 2.7.1.151). Catalysed by inositol-polyphosphate multikinase: IPMK.
* 1D-myo-Inositol 1,4,5,6-tetrakisphosphate <=> 1D-myo-Inositol 1,3,4,5,6-pentakisphosphate. ATP + 1D-myo-Inositol 1,4,5,6-tetrakisphosphate <=> ADP + 1D-myo-Inositol 1,3,4,5,6-pentakisphosphate (R05801, EC 2.7.1.151). Catalysed by inositol-polyphosphate multikinase: IPMK.
* Putrescine <=> 4-Aminobutyraldehyde. Putrescine + Oxygen + H2O <=> 4-Aminobutyraldehyde + Ammonia + Hydrogen peroxide (R01151, EC 1.4.3.22). Catalysed by diamine oxidase: AOC1.
* 4-Aminobutyraldehyde <=> 4-Aminobutanoate. 4-Aminobutyraldehyde + NADP+ + H2O <=> 4-Aminobutanoate + NADPH + H+ (R01986, EC 1.2.1.3). Catalysed by aldehyde dehydrogenase (NAD+): ALDH1B1, ALDH3A2, ALDH2, ALDH16A1; aldehyde dehydrogenase family 9 member A1: ALDH9A1; aldehyde dehydrogenase family 7 member A1: ALDH7A1.
* 4-Aminobutyraldehyde <=> 4-Aminobutanoate. 4-Aminobutyraldehyde + NAD+ + H2O <=> 4-Aminobutanoate + NADH + H+ (R02549, EC 1.2.1.3). Catalysed by aldehyde dehydrogenase (NAD+): ALDH1B1, ALDH3A2, ALDH2, ALDH16A1; aldehyde dehydrogenase family 9 member A1: ALDH9A1; aldehyde dehydrogenase family 7 member A1: ALDH7A1.
* N-Methylputrescine <=> 1-Methylpyrrolinium. N-Methylputrescine + Oxygen + H+ <=> 1-Methylpyrrolinium + Hydrogen peroxide + Ammonia (R04027, EC 1.4.3.21). Catalysed by primary-amine oxidase: 120859959, AOC3, AOC2.
* Putrescine <=> N-Acetylputrescine. Acetyl-CoA + Putrescine <=> CoA + N-Acetylputrescine (R01154, EC 2.3.1.57). Catalysed by diamine N-acetyltransferase: SAT2 (120866046), SAT1 (120882628).
* Spermidine <=> Spermine. S-Adenosylmethioninamine + Spermidine <=> 5'-Methylthioadenosine + Spermine (R02869, EC 2.5.1.22). Catalysed by spermine synthase: 120879009, SMS (120882634).
* 5-Hydroxy-L-tryptophan <=> 5-Hydroxy-N-formylkynurenine. 5-Hydroxy-L-tryptophan + Oxygen <=> 5-Hydroxy-N-formylkynurenine (R02702, EC 1.13.11.52). Catalysed by indoleamine 2,3-dioxygenase: IDO1, IDO2.
* 5-Hydroxy-N-formylkynurenine <=> 5-Hydroxykynurenine. 5-Hydroxy-N-formylkynurenine + H2O <=> 5-Hydroxykynurenine + Formate (R04911, EC 3.5.1.9). Catalysed by arylformamidase: AFMID.
* L-Noradrenaline <=> 3,4-Dihydroxymandelaldehyde. L-Noradrenaline + H2O + Oxygen <=> 3,4-Dihydroxymandelaldehyde + Ammonia + Hydrogen peroxide (R02532, EC 1.4.3.4). Catalysed by monoamine oxidase: MAOB, MAOA.
* 3,4-Dihydroxymandelaldehyde <=> L-Adrenaline. L-Adrenaline + H2O + Oxygen <=> 3,4-Dihydroxymandelaldehyde + Methylamine + Hydrogen peroxide (R02919, EC 1.4.3.4). Catalysed by monoamine oxidase: MAOB, MAOA.
* L-Adrenaline <=> L-Metanephrine. S-Adenosyl-L-methionine + L-Adrenaline <=> S-Adenosyl-L-homocysteine + L-Metanephrine (R02920, EC 2.1.1.6). Catalysed by catechol O-methyltransferase: COMT, 120876722.
* L-Metanephrine <=> 3-Methoxy-4-hydroxyphenylglycolaldehyde. L-Metanephrine + H2O + Oxygen <=> 3-Methoxy-4-hydroxyphenylglycolaldehyde + Hydrogen peroxide + Methylamine (R04894, EC 1.4.3.4). Catalysed by monoamine oxidase: MAOB, MAOA.
* 3-Methoxy-4-hydroxyphenylglycolaldehyde <=> 3-Methoxy-4-hydroxymandelate. 3-Methoxy-4-hydroxyphenylglycolaldehyde + NAD+ + H2O <=> 3-Methoxy-4-hydroxymandelate + NADH + H+ (R04891, EC 1.2.1.5). Catalysed by aldehyde dehydrogenase (NAD(P)+): ALDH3A1, 120874789, ALDH3B1.
* 3-Methoxy-4-hydroxyphenylglycolaldehyde <=> 3-Methoxy-4-hydroxymandelate. 3-Methoxy-4-hydroxyphenylglycolaldehyde + NADP+ + H2O <=> 3-Methoxy-4-hydroxymandelate + NADPH + H+ (R04892, EC 1.2.1.5). Catalysed by aldehyde dehydrogenase (NAD(P)+): ALDH3A1, 120874789, ALDH3B1.
* 3,4-Dihydroxymandelaldehyde <=> 3,4-Dihydroxyphenylethyleneglycol. 3,4-Dihydroxyphenylethyleneglycol + NAD+ <=> 3,4-Dihydroxymandelaldehyde + NADH + H+ (R04880, EC 1.1.1.1). Catalysed by S-(hydroxymethyl)glutathione dehydrogenase / alcohol dehydrogenase: 120861909; alcohol dehydrogenase 1/7: 120861902; alcohol dehydrogenase 6: 120861908; alcohol dehydrogenase 4: 120862284.
* 3,4-Dihydroxyphenylethyleneglycol <=> 3-Methoxy-4-hydroxyphenylethyleneglycol. S-Adenosyl-L-methionine + 3,4-Dihydroxyphenylethyleneglycol <=> S-Adenosyl-L-homocysteine + 3-Methoxy-4-hydroxyphenylethyleneglycol (R04881, EC 2.1.1.6). Catalysed by catechol O-methyltransferase: COMT, 120876722.
* 3,4-Dihydroxymandelaldehyde <=> 3,4-Dihydroxymandelate. 3,4-Dihydroxymandelaldehyde + NAD+ + H2O <=> 3,4-Dihydroxymandelate + NADH + H+ (R04882, EC 1.2.1.5). Catalysed by aldehyde dehydrogenase (NAD(P)+): ALDH3A1, 120874789, ALDH3B1.
* 3,4-Dihydroxymandelate <=> 3-Methoxy-4-hydroxymandelate. S-Adenosyl-L-methionine + 3,4-Dihydroxymandelate <=> S-Adenosyl-L-homocysteine + 3-Methoxy-4-hydroxymandelate (R04887, EC 2.1.1.6). Catalysed by catechol O-methyltransferase: COMT, 120876722.
* 3,4-Dihydroxymandelaldehyde <=> 3,4-Dihydroxymandelate. 3,4-Dihydroxymandelaldehyde + NADP+ + H2O <=> 3,4-Dihydroxymandelate + NADPH + H+ (R04883, EC 1.2.1.5). Catalysed by aldehyde dehydrogenase (NAD(P)+): ALDH3A1, 120874789, ALDH3B1.
* L-Noradrenaline <=> L-Normetanephrine. S-Adenosyl-L-methionine + L-Noradrenaline <=> S-Adenosyl-L-homocysteine + L-Normetanephrine (R02534, EC 2.1.1.6). Catalysed by catechol O-methyltransferase: COMT, 120876722.
* L-Normetanephrine <=> 3-Methoxy-4-hydroxyphenylglycolaldehyde. L-Normetanephrine + H2O + Oxygen <=> 3-Methoxy-4-hydroxyphenylglycolaldehyde + Ammonia + Hydrogen peroxide (R04893, EC 1.4.3.4). Catalysed by monoamine oxidase: MAOB, MAOA.
* L-Glutamate 5-semialdehyde <=> L-Glutamate. L-Glutamate 5-semialdehyde + NAD+ + H2O <=> L-Glutamate + NADH + H+ (R00245, EC 1.2.1.88). Catalysed by 1-pyrroline-5-carboxylate dehydrogenase: ALDH4A1.
* 3'-Phosphoadenylyl sulfate <=> Adenylyl sulfate. 3'-Phosphoadenylyl sulfate + H2O <=> Adenylyl sulfate + Orthophosphate (R00508, EC 3.1.3.7). Catalysed by 3'(2'), 5'-bisphosphate nucleotidase: BPNT1 (120880121); Golgi-resident PAP phosphatase: BPNT2 (120878595).
* D-Galactose <=> Galactitol. D-Galactose + NADH + H+ <=> Galactitol + NAD+ (R01093, EC 1.1.1.21). Catalysed by aldehyde reductase: 120878221.
* D-Galactose <=> Galactitol. D-Galactose + NADPH + H+ <=> Galactitol + NADP+ (R01095, EC 1.1.1.21). Catalysed by aldehyde reductase: 120878221.
* UDP-alpha-D-galactose <=> Lactose. UDP-alpha-D-galactose + D-Glucose <=> UDP + Lactose (R00503, EC 2.4.1.22). Catalysed by alpha-lactalbumin: 120859357, 120859358; beta-1,4-galactosyltransferase 1: 120860345, 120866179; beta-1,4-galactosyltransferase 2: B4GALT2.
* Lactose <=> alpha-D-Glucose + D-Galactose. Lactose + H2O <=> alpha-D-Glucose + D-Galactose (R01678, EC 3.2.1.108, 3.2.1.23). Catalysed by lactase-phlorizin hydrolase: LCT (120854489); beta-galactosidase: 120867861.
* Raffinose <=> Sucrose. Raffinose + H2O <=> D-Galactose + Sucrose (R01103, EC 3.2.1.22). Catalysed by alpha-galactosidase: GLA (120881310).
* Melibiose <=> D-Glucose. Melibiose + H2O <=> D-Galactose + D-Glucose (R01101, EC 3.2.1.22). Catalysed by alpha-galactosidase: GLA.
* D-Gal alpha 1->6D-Gal alpha 1->6D-Glucose <=> D-Galactose. D-Gal alpha 1->6D-Gal alpha 1->6D-Glucose + H2O <=> D-Galactose + Melibiose (R05549, EC 3.2.1.22). Catalysed by alpha-galactosidase: GLA.
* Raffinose <=> Stachyose. Stachyose + H2O <=> Raffinose + D-Galactose (R03634, EC 3.2.1.22). Catalysed by alpha-galactosidase: GLA.
* 1-Alkyl-2-acylglycerol <=> 1-Alkyl-2-acylglycerophosphoethanolamine. CDP-ethanolamine + 1-Alkyl-2-acylglycerol <=> CMP + 1-Alkyl-2-acylglycerophosphoethanolamine (R06364, EC 2.7.8.1). Catalysed by ethanolaminephosphotransferase: SELENOI; choline/ethanolamine phosphotransferase: CEPT1.
* sn-Glycerol 3-phosphate <=> Glycerone phosphate. sn-Glycerol 3-phosphate + NAD+ <=> Glycerone phosphate + NADH + H+ (R00842, EC 1.1.1.8). Catalysed by glycerol-3-phosphate dehydrogenase (NAD+): GPD1 (120858184), 120862436, GPD1L (120867872).
* sn-Glycerol 3-phosphate <=> Glycerol. ATP + Glycerol <=> ADP + sn-Glycerol 3-phosphate (R00847, EC 2.7.1.30). Catalysed by glycerol kinase: 120854470, GK2 (120861490), GK (120882367).
* sn-Glycerol 3-phosphate <=> Glycerone phosphate. sn-Glycerol 3-phosphate + FAD <=> Glycerone phosphate + FADH2 (R00848, EC 1.1.5.3). Catalysed by glycerol-3-phosphate dehydrogenase: GPD2 (120854814).
* Acylglycerone phosphate <=> O-Alkylglycerone phosphate. Acylglycerone phosphate + Long-chain alcohol <=> O-Alkylglycerone phosphate + Long-chain acid anion (R04311, EC 2.5.1.26). Catalysed by alkyldihydroxyacetonephosphate synthase: AGPS (120853955).
* 1-Alkyl-2-acetyl-sn-glycerol <=> 2-Acetyl-1-alkyl-sn-glycero-3-phosphocholine. CDP-choline + 1-Alkyl-2-acetyl-sn-glycerol <=> CMP + 2-Acetyl-1-alkyl-sn-glycero-3-phosphocholine (R04321, EC 2.7.8.2). Catalysed by diacylglycerol cholinephosphotransferase: CHPT1; choline/ethanolamine phosphotransferase: CEPT1.
* 2-Acetyl-1-alkyl-sn-glycero-3-phosphocholine <=> 1-Organyl-2-lyso-sn-glycero-3-phosphocholine. Acetyl-CoA + 1-Organyl-2-lyso-sn-glycero-3-phosphocholine <=> CoA + 2-Acetyl-1-alkyl-sn-glycero-3-phosphocholine (R03437, EC 2.3.1.67). Catalysed by lysophosphatidylcholine acyltransferase / lyso-PAF acetyltransferase: 120856539, LPCAT2 (120873208), LPCAT1 (120879280); lysophospholipid acyltransferase: LPCAT4 (120853255).
* 1-Organyl-2-lyso-sn-glycero-3-phosphocholine <=> 1-Radyl-2-acyl-sn-glycero-3-phosphocholine. Acyl-CoA + 1-Organyl-2-lyso-sn-glycero-3-phosphocholine <=> CoA + 1-Radyl-2-acyl-sn-glycero-3-phosphocholine (R03438, EC 2.3.1.23). Catalysed by lysophosphatidylcholine acyltransferase / lyso-PAF acetyltransferase: 120856539, LPCAT2, LPCAT1.
* 1-Organyl-2-lyso-sn-glycero-3-phosphocholine <=> 1-Radyl-2-acyl-sn-glycero-3-phosphocholine. 1-Radyl-2-acyl-sn-glycero-3-phosphocholine + H2O <=> 1-Organyl-2-lyso-sn-glycero-3-phosphocholine + Carboxylate (R07387, EC 3.1.1.4). Catalysed by secretory phospholipase A2: PLA2G2E, 120854986, 120854987, 120854988, PLA2G5, PLA2G2D, PLA2G2F, PLA2G2C, PLA2G12A, PLA2G12B, PLA2G1B, PLA2G3, 120875035; phospholipase B1, membrane-associated: PLB1; cytosolic phospholipase A2: PLA2G4F, PLA2G4E, PLA2G4B, PLA2G4D, PLA2G4A; calcium-independent phospholipase A2: PLA2G6; HRAS-like suppressor 3: 120874091, PLAAT3, 120874610.
* 2-Acetyl-1-alkyl-sn-glycero-3-phosphocholine <=> 1-Organyl-2-lyso-sn-glycero-3-phosphocholine. 2-Acetyl-1-alkyl-sn-glycero-3-phosphocholine + H2O <=> 1-Organyl-2-lyso-sn-glycero-3-phosphocholine + Acetate (R04452, EC 3.1.1.47). Catalysed by platelet-activating factor acetylhydrolase: PAFAH2 (120855055), PLA2G7 (120870049); platelet-activating factor acetylhydrolase IB subunit alpha: 120859073, PAFAH1B1 (120866204); platelet-activating factor acetylhydrolase IB subunit beta/gamma: PAFAH1B3 (120872438), PAFAH1B2 (120876302).
* 1,2-Diacyl-sn-glycerol <=> Phosphatidate. ATP + 1,2-Diacyl-sn-glycerol <=> ADP + Phosphatidate (R02240, EC 2.7.1.107). Catalysed by diacylglycerol kinase (ATP): DGKD (120856467), DGKA (120857420), DGKQ (120861852), DGKE (120866498), DGKG (120872350), DGKZ (120876930), DGKI (120877625), DGKB (120878027), DGKK (120881640), DGKH (120883181).
* N-Acetyl-D-glucosamine 6-phosphate <=> D-Glucosamine 6-phosphate. N-Acetyl-D-glucosamine 6-phosphate + H2O <=> D-Glucosamine 6-phosphate + Acetate (R02059, EC 3.5.1.25). Catalysed by N-acetylglucosamine-6-phosphate deacetylase: AMDHD2 (120873706).
* cis-4-Hydroxy-D-proline <=> 1-Pyrroline-4-hydroxy-2-carboxylate. cis-4-Hydroxy-D-proline + Oxygen <=> 1-Pyrroline-4-hydroxy-2-carboxylate + Hydrogen peroxide (R04221, EC 1.4.3.3). Catalysed by D-amino-acid oxidase: DAO.
* 3-(Methylthio)propanoate <=> 1,2-Dihydroxy-5-(methylthio)pent-1-en-3-one. 1,2-Dihydroxy-5-(methylthio)pent-1-en-3-one + Oxygen <=> 3-(Methylthio)propanoate + Formate + CO (R07363, EC 1.13.11.53). Catalysed by 1,2-dihydroxy-3-keto-5-methylthiopentene dioxygenase: ADI1.
* Phytic acid <=> 1-Diphosinositol pentakisphosphate. ATP + Phytic acid <=> ADP + 1-Diphosinositol pentakisphosphate (R05799, EC 2.7.4.24). Catalysed by inositol-hexakisphosphate/diphosphoinositol-pentakisphosphate 1-kinase: PPIP5K2 (120863467), PPIP5K1 (120875016).
* 1-Diphosinositol pentakisphosphate <=> 1D-myo-Inositol 1,5-bis(diphosphate) 2,3,4,6-tetrakisphosphate. ATP + 1-Diphosinositol pentakisphosphate <=> ADP + 1D-myo-Inositol 1,5-bis(diphosphate) 2,3,4,6-tetrakisphosphate (R10548, EC 2.7.4.21). Catalysed by inositol-hexakisphosphate 5-kinase: IP6K1 (120868249), IP6K2 (120868250), IP6K3 (120869824).
* Phytic acid <=> 5-PP-InsP5. ATP + Phytic acid <=> ADP + 5-PP-InsP5 (R09087, EC 2.7.4.21). Catalysed by inositol-hexakisphosphate 5-kinase: IP6K1, IP6K2, IP6K3.
* 5-PP-InsP5 <=> 1D-myo-Inositol 1,5-bis(diphosphate) 2,3,4,6-tetrakisphosphate. ATP + 5-PP-InsP5 <=> ADP + 1D-myo-Inositol 1,5-bis(diphosphate) 2,3,4,6-tetrakisphosphate (R08964, EC 2.7.4.24). Catalysed by inositol-hexakisphosphate/diphosphoinositol-pentakisphosphate 1-kinase: PPIP5K2, PPIP5K1.
* Calcidiol <=> Secalciferol. Calcidiol + 2 Reduced adrenal ferredoxin + 2 H+ + Oxygen <=> Secalciferol + 2 Oxidized adrenal ferredoxin + H2O (R09516, EC 1.14.15.16). Catalysed by vitamin D3 24-hydroxylase: 120869048.
* Calcitriol <=> Calcitetrol. Calcitriol + 2 Reduced adrenal ferredoxin + 2 H+ + Oxygen <=> Calcitetrol + 2 Oxidized adrenal ferredoxin + H2O (R09515, EC 1.14.15.16). Catalysed by vitamin D3 24-hydroxylase: 120869048.
* 1-Acylglycerol <=> 1-Acyl-sn-glycerol 3-phosphate. ATP + 1-Acylglycerol <=> ADP + 1-Acyl-sn-glycerol 3-phosphate (R02757, EC 2.7.1.94). Catalysed by acylglycerol kinase: AGK (120877661).
* 1-Acylglycerol <=> 1,2-Diacyl-sn-glycerol. Acyl-CoA + 1-Acylglycerol <=> CoA + 1,2-Diacyl-sn-glycerol (R03755, EC 2.3.1.22). Catalysed by 2-acylglycerol O-acyltransferase 3: 120878962; 2-acylglycerol O-acyltransferase 1: MOGAT1 (120854469).
* 1-Acylglycerol <=> 1,2-Diacyl-sn-glycerol. 2,3-Dehydroacyl-CoA + 1-Acylglycerol <=> CoA + 1,2-Diacyl-sn-glycerol (R03756, EC 2.3.1.22). Catalysed by 2-acylglycerol O-acyltransferase 3: 120878962; 2-acylglycerol O-acyltransferase 1: MOGAT1.
* Lactosylceramide <=> Globotriaosylceramide. H2O + Globotriaosylceramide <=> D-Galactose + Lactosylceramide (R05961, EC 3.2.1.22). Catalysed by alpha-galactosidase: GLA.
* Globotriaosylceramide <=> Globoside. H2O + Globoside <=> N-Acetyl-D-galactosamine + Globotriaosylceramide (R05963, EC 3.2.1.52). Catalysed by hexosaminidase: HEXA, 120860852, HEXB.
* Globoside <=> Galactosylgloboside. UDP-D-galactose + Globoside <=> UDP + Galactosylgloboside (R05964, EC 2.4.1.-). Catalysed by beta-1,3-galactosyltransferase 5: B3GALT5.
* Galactosylgloboside <=> Monosialylgalactosylgloboside. CMP-N-acetylneuraminate + Galactosylgloboside <=> CMP + Monosialylgalactosylgloboside (R05967, EC 2.4.3.2). Catalysed by beta-galactoside alpha-2,3-sialyltransferase (sialyltransferase 4A): ST3GAL1; beta-galactoside alpha-2,3-sialyltransferase (sialyltransferase 4B): ST3GAL2.
* Monosialylgalactosylgloboside <=> V3(NeuAc)2-Gb5Cer. Monosialylgalactosylgloboside + CMP-N-acetylneuraminate <=> V3(NeuAc)2-Gb5Cer + CMP (R13175, EC 2.4.3.8). Catalysed by alpha-N-acetylneuraminate alpha-2,8-sialyltransferase (sialyltransferase 8A): ST8SIA1.
* Globoside <=> IV4-alpha-Gal-Gb4Cer. UDP-D-galactose + Globoside <=> UDP + IV4-alpha-Gal-Gb4Cer (R11376, EC 2.4.1.228). Catalysed by lactosylceramide 4-alpha-galactosyltransferase: A4GALT.
* IV4-alpha-Gal-Gb4Cer <=> NORint. UDP-N-acetyl-D-galactosamine + IV4-alpha-Gal-Gb4Cer <=> UDP + NORint (R11379, EC 2.4.1.79). Catalysed by galactosylgalactosylglucosylceramide beta-D-acetylgalactosaminyltransferase: B3GALNT1.
* NORint <=> NOR2 antigen. UDP-D-galactose + NORint <=> UDP + NOR2 antigen (R11377, EC 2.4.1.228). Catalysed by lactosylceramide 4-alpha-galactosyltransferase: A4GALT.
* Lactosylceramide <=> iGb3-Cer. UDP-D-galactose + Lactosylceramide <=> UDP + iGb3-Cer (R11320, EC 2.4.1.87). Catalysed by alpha-1,3-galactosyltransferase 2: A3GALT2 (120854762).
* GM3 <=> GM2. UDP-N-acetyl-D-galactosamine + GM3 <=> UDP + GM2 (R05939, EC 2.4.1.92). Catalysed by (N-Acetylneuraminyl)-galactosylglucosylceramide N-acetylgalactosaminyltransferase: B4GALNT1 (120857502).
* GM2 <=> GM1. UDP-D-galactose + GM2 <=> UDP + GM1 (R05941, EC 2.4.1.62). Catalysed by ganglioside galactosyltransferase: B3GALT4 (120869846).
* GM1 <=> GD1a. CMP-N-acetylneuraminate + GM1 <=> CMP + GD1a (R05942, EC 2.4.3.2). Catalysed by beta-galactoside alpha-2,3-sialyltransferase (sialyltransferase 4A): ST3GAL1; beta-galactoside alpha-2,3-sialyltransferase (sialyltransferase 4B): ST3GAL2.
* GD1a <=> GT1a. CMP-N-acetylneuraminate + GD1a <=> CMP + GT1a (R05943, EC 2.4.3.-). Catalysed by alpha-N-acetyl-neuraminate alpha-2,8-sialyltransferase (sialyltransferase 8E): ST8SIA5.
* GM2 <=> GM1. GM1 + H2O <=> GM2 + D-Galactose (R06010, EC 3.2.1.23). Catalysed by beta-galactosidase: 120867861.
* GM3 <=> GM2. GM2 + H2O <=> GM3 + N-Acetyl-D-galactosamine (R06004, EC 3.2.1.52). Catalysed by hexosaminidase: HEXA, 120860852, HEXB.
* GD3 <=> GD2. UDP-N-acetyl-D-galactosamine + GD3 <=> UDP + GD2 (R05946, EC 2.4.1.92). Catalysed by (N-Acetylneuraminyl)-galactosylglucosylceramide N-acetylgalactosaminyltransferase: B4GALNT1.
* GD2 <=> GD1b. UDP-D-galactose + GD2 <=> UDP + GD1b (R05948, EC 2.4.1.62). Catalysed by ganglioside galactosyltransferase: B3GALT4.
* GD1b <=> GT1b. CMP-N-acetylneuraminate + GD1b <=> CMP + GT1b (R05949, EC 2.4.3.2). Catalysed by beta-galactoside alpha-2,3-sialyltransferase (sialyltransferase 4A): ST3GAL1; beta-galactoside alpha-2,3-sialyltransferase (sialyltransferase 4B): ST3GAL2.
* GT1b <=> GQ1b. CMP-N-acetylneuraminate + GT1b <=> CMP + GQ1b (R05950, EC 2.4.99.-). Catalysed by alpha-N-acetyl-neuraminate alpha-2,8-sialyltransferase (sialyltransferase 8E): ST8SIA5.
* GT3 <=> GT2. UDP-N-acetyl-D-galactosamine + GT3 <=> UDP + GT2 (R05952, EC 2.4.1.92). Catalysed by (N-Acetylneuraminyl)-galactosylglucosylceramide N-acetylgalactosaminyltransferase: B4GALNT1.
* GT2 <=> GT1c. UDP-D-galactose + GT2 <=> UDP + GT1c (R05953, EC 2.4.1.62). Catalysed by ganglioside galactosyltransferase: B3GALT4.
* Choline phosphate <=> Choline. Choline phosphate + H2O <=> Choline + Orthophosphate (R06871, EC 3.1.3.75). Catalysed by phosphoethanolamine/phosphocholine phosphatase: PHOSPHO1 (120867304).
* Phosphatidylethanolamine <=> Phosphatidate. Phosphatidylethanolamine + H2O <=> Ethanolamine + Phosphatidate (R02051, EC 3.1.4.4). Catalysed by phospholipase D1/2: PLD2, PLD1; phospholipase D3/4: PLD3, PLD4.
* Phosphatidylethanolamine <=> Phosphatidylserine. Phosphatidylethanolamine + L-Serine <=> Phosphatidylserine + Ethanolamine (R07376, EC 2.7.8.29). Catalysed by phosphatidylserine synthase 2: PTDSS2 (120874207).
* CDP-diacylglycerol <=> Phosphatidylglycerophosphate. CDP-diacylglycerol + sn-Glycerol 3-phosphate <=> CMP + Phosphatidylglycerophosphate (R01801, EC 2.7.8.5). Catalysed by CDP-diacylglycerol---glycerol-3-phosphate 3-phosphatidyltransferase: PGS1 (120866814).
* CDP-diacylglycerol + Phosphatidylglycerol <=> Cardiolipin. Phosphatidylglycerol + CDP-diacylglycerol <=> Cardiolipin + CMP (R02030, EC 2.7.8.41). Catalysed by cardiolipin synthase (CMP-forming): CRLS1 (120868921).
* D-Glucose 6-phosphate <=> D-Glucose. ATP + D-Glucose <=> ADP + D-Glucose 6-phosphate (R00299, EC 2.7.1.1, 2.7.1.2). Catalysed by hexokinase: HK2, HK3, HK1, HKDC1; glucokinase: GCK.
* D-Glucose 6-phosphate <=> D-Glucose. D-Glucose 6-phosphate + H2O <=> D-Glucose + Orthophosphate (R00303, EC 3.1.3.9). Catalysed by glucose-6-phosphatase: G6PC2, G6PC3, G6PC1.
* D-Glucose 6-phosphate <=> D-Fructose 6-phosphate (R00771, EC 5.3.1.9). Catalysed by glucose-6-phosphate isomerase: GPI.
* D-Glucose 6-phosphate <=> 1D-myo-Inositol 3-phosphate (R07324, EC 5.5.1.4). Catalysed by myo-inositol-1-phosphate synthase: ISYNA1 (120864268).
* D-Ornithine <=> 5-Amino-2-oxopentanoic acid. D-Ornithine + H2O + Oxygen <=> 5-Amino-2-oxopentanoic acid + Ammonia + Hydrogen peroxide (R02457, EC 1.4.3.3). Catalysed by D-amino-acid oxidase: DAO.
* Lactosylceramide <=> Glucosylceramide. Lactosylceramide + H2O <=> Glucosylceramide + D-Galactose (R03355, EC 3.2.1.23). Catalysed by beta-galactosidase: 120867861.
* Lactosylceramide <=> GA2. UDP-N-acetyl-D-galactosamine + Lactosylceramide <=> UDP + GA2 (R05938, EC 2.4.1.92). Catalysed by (N-Acetylneuraminyl)-galactosylglucosylceramide N-acetylgalactosaminyltransferase: B4GALNT1.
* GA2 <=> Asialo-GM1. UDP-D-galactose + GA2 <=> UDP + Asialo-GM1 (R05956, EC 2.4.1.62). Catalysed by ganglioside galactosyltransferase: B3GALT4.
* Asialo-GM1 <=> GM1b. CMP-N-acetylneuraminate + Asialo-GM1 <=> CMP + GM1b (R05957, EC 2.4.3.2). Catalysed by beta-galactoside alpha-2,3-sialyltransferase (sialyltransferase 4A): ST3GAL1; beta-galactoside alpha-2,3-sialyltransferase (sialyltransferase 4B): ST3GAL2.
* GM1b <=> GD1c. CMP-N-acetylneuraminate + GM1b <=> CMP + GD1c (R05958). Catalysed by alpha-N-acetyl-neuraminate alpha-2,8-sialyltransferase (sialyltransferase 8E): ST8SIA5.
* Lactosylceramide <=> Lactosylceramide sulfate. 3'-Phosphoadenylyl sulfate + Lactosylceramide <=> Adenosine 3',5'-bisphosphate + Lactosylceramide sulfate (R12960, EC 2.8.2.11). Catalysed by galactosylceramide sulfotransferase: GAL3ST1.
* Lactosylceramide sulfate <=> Gangliotriaosylceramide-II3 sulfate. UDP-N-acetyl-D-galactosamine + Lactosylceramide sulfate <=> UDP + Gangliotriaosylceramide-II3 sulfate (R12962, EC 2.4.1.92). Catalysed by (N-Acetylneuraminyl)-galactosylglucosylceramide N-acetylgalactosaminyltransferase: B4GALNT1.
* Lactosylceramide sulfate <=> Gangliotriaosylceramide-II3 sulfate. Gangliotriaosylceramide-II3 sulfate + H2O <=> Lactosylceramide sulfate + N-Acetyl-D-galactosamine (R12963, EC 3.2.1.52). Catalysed by hexosaminidase: HEXA, 120860852, HEXB.
* Lactosylceramide <=> Lactosylceramide sulfate. Lactosylceramide sulfate + H2O <=> Lactosylceramide + Sulfate (R12961, EC 3.1.6.8). Catalysed by arylsulfatase A: ARSA.
* Glutathione <=> Cys-Gly. Glutathione + H2O <=> Cys-Gly + L-Glutamate (R00494, EC 3.4.19.13). Catalysed by gamma-glutamyltranspeptidase / glutathione hydrolase: GGT6 (120866158), GGT7 (120868684); gamma-glutamyltranspeptidase / glutathione hydrolase / leukotriene-C4 hydrolase: GGT5 (120871300), GGT1 (120871302).
* Cys-Gly <=> Glycine + L-Cysteine. Cys-Gly + H2O <=> L-Cysteine + Glycine (R00899, EC 3.4.11.1, 3.4.11.2). Catalysed by aminopeptidase N: ANPEP (120875628); cytosol aminopeptidase: LAP3 (120861962), 120879386.
* Glutathione <=> (5-L-Glutamyl)-L-amino acid. Glutathione + L-Amino acid <=> Cys-Gly + (5-L-Glutamyl)-L-amino acid (R01262, EC 2.3.2.2). Catalysed by gamma-glutamyltranspeptidase / glutathione hydrolase: GGT6, GGT7; gamma-glutamyltranspeptidase / glutathione hydrolase / leukotriene-C4 hydrolase: GGT5, GGT1.
* (5-L-Glutamyl)-L-amino acid <=> 5-Oxoproline. (5-L-Glutamyl)-L-amino acid <=> 5-Oxoproline + L-Amino acid (R03749, EC 4.3.2.9). Catalysed by gamma-glutamylcyclotransferase: GGCT.
* Glutathione <=> R-S-Glutathione. RX + Glutathione <=> Halide + R-S-Glutathione (R03522, EC 2.5.1.18). Catalysed by glutathione S-transferase: 120852790, MGST3 (120855501), 120856724, 120856725, 120856726, MGST1 (120858903), 120859402, 120859403, 120859986, 120859988, 120870011, GSTA4 (120870012), 120870013, MGST2 (120870918), 120871293, 120871295, 120871296, 120873606, 120873607, GSTO2 (120873608); prostaglandin-H2 D-isomerase / glutathione transferase: HPGDS (120861926); glutathione S-transferase kappa 1: GSTK1 (120877699); glutathione S-transferase P: GSTP1 (120874784), 120874785; glutathione transferase: LANCL1 (120854533).
* R-S-Glutathione <=> R-S-Cysteinylglycine. R-S-Glutathione + H2O <=> R-S-Cysteinylglycine + L-Glutamate (R03916, EC 2.3.2.2). Catalysed by gamma-glutamyltranspeptidase / glutathione hydrolase: GGT6, GGT7; gamma-glutamyltranspeptidase / glutathione hydrolase / leukotriene-C4 hydrolase: GGT5, GGT1.
* R-S-Cysteinylglycine <=> S-Substituted L-cysteine. R-S-Cysteinylglycine + H2O <=> S-Substituted L-cysteine + Glycine (R04951, EC 3.4.11.1, 3.4.11.2). Catalysed by aminopeptidase N: ANPEP; cytosol aminopeptidase: LAP3, 120879386.
* S-Substituted L-cysteine <=> S-Substituted N-acetyl-L-cysteine. Acetyl-CoA + S-Substituted L-cysteine <=> CoA + S-Substituted N-acetyl-L-cysteine (R04950, EC 2.3.1.80). Catalysed by N-acetyltransferase 8: NAT8 (120851256).
* Glutathione disulfide <=> Glutathione. 2 Glutathione + NADP+ <=> Glutathione disulfide + NADPH + H+ (R00115, EC 1.8.1.7). Catalysed by glutathione reductase (NADPH): GSR (120865625).
* Glutathione <=> 5-Oxoproline + Cys-Gly. Glutathione <=> Cys-Gly + 5-Oxoproline (R11861, EC 4.3.2.7). Catalysed by glutathione-specific gamma-glutamylcyclotransferase: CHAC2 (120851809), CHAC1 (120853191).
* Glutathione disulfide <=> Glutathione. Hydrogen peroxide + 2 Glutathione <=> Glutathione disulfide + 2 H2O (R00274, EC 1.11.1.9). Catalysed by glutathione peroxidase: GPX2 (120852826), GPX7 (120856141), GPX3 (120863395), GPX1 (120868266), 120870407, GPX6 (120870408), GPX8 (120879512).
* Glutathione disulfide <=> Glutathione. Insulin + 2 Glutathione <=> Reduced insulin + Glutathione disulfide (R02824, EC 1.8.4.2). Catalysed by protein-disulfide reductase (glutathione): TXNDC12 (120856142).
* Glutathione disulfide <=> Glutathione. Lipid hydroperoxide + 2 Glutathione <=> Lipid + Glutathione disulfide + 2 H2O (R03167, EC 1.11.1.12). Catalysed by phospholipid-hydroperoxide glutathione peroxidase: GPX4 (120863712).

The pathway described above: Metabolic pathways - Oryx dammah (scimitar-horned oryx)
KEGG pathway oda01100
